Autophagy - other in an organism or community that the file does not name
Subsystem of The Consensus Genome-Scale Metabolic Model of Yeast (rpazuki/Organisms-Of-Interest), a genome-scale metabolic model of an organism or community that the file does not name. It holds 8 reactions and 2 genes.

1. phosphatidylinositol 3-kinase (1-16:0, 2-16:1), vacuolar membrane (r_2852), EC 2.7.1.137, 2.7.11.1
   1-phosphatidyl-1D-myo-inositol (1-16:0, 2-16:1) + ATP -> H+ + ADP + 1-phosphatidyl-1D-myo-inositol 3-phosphate (1-16:0, 2-16:1)  (vacuolar membrane)
   Genes: YBR097W and YLR240W
   Evidence: PMID 22345606

2. phosphatidylinositol 3-kinase (1-16:1, 2-16:1), vacuolar membrane (r_2853), EC 2.7.1.137, 2.7.11.1
   ATP + 1-phosphatidyl-1D-myo-inositol (1-16:1, 2-16:1) -> H+ + ADP + 1-phosphatidyl-1D-myo-inositol 3-phosphate (1-16:1, 2-16:1)  (vacuolar membrane)
   Genes: YBR097W and YLR240W
   Evidence: PMID 22345606

3. phosphatidylinositol 3-kinase (1-18:0, 2-16:1), vacuolar membrane (r_2854), EC 2.7.1.137, 2.7.11.1
   ATP + 1-phosphatidyl-1D-myo-inositol (1-18:0, 2-16:1) -> H+ + ADP + 1-phosphatidyl-1D-myo-inositol 3-phosphate (1-18:0, 2-16:1)  (vacuolar membrane)
   Genes: YBR097W and YLR240W
   Evidence: PMID 22345606

4. phosphatidylinositol 3-kinase (1-18:1, 2-16:1), vacuolar membrane (r_2855), EC 2.7.1.137, 2.7.11.1
   ATP + 1-phosphatidyl-1D-myo-inositol (1-18:1, 2-16:1) -> H+ + ADP + 1-phosphatidyl-1D-myo-inositol 3-phosphate (1-18:1, 2-16:1)  (vacuolar membrane)
   Genes: YBR097W and YLR240W
   Evidence: PMID 22345606

5. phosphatidylinositol 3-kinase (1-16:0, 2-18:1), vacuolar membrane (r_2856), EC 2.7.1.137, 2.7.11.1
   ATP + 1-phosphatidyl-1D-myo-inositol (1-16:0, 2-18:1) -> H+ + ADP + 1-phosphatidyl-1D-myo-inositol 3-phosphate (1-16:0, 2-18:1)  (vacuolar membrane)
   Genes: YBR097W and YLR240W
   Evidence: PMID 22345606

6. phosphatidylinositol 3-kinase (1-16:1, 2-18:1), vacuolar membrane (r_2857), EC 2.7.1.137, 2.7.11.1
   ATP + 1-phosphatidyl-1D-myo-inositol (1-16:1, 2-18:1) -> H+ + ADP + 1-phosphatidyl-1D-myo-inositol 3-phosphate (1-16:1, 2-18:1)  (vacuolar membrane)
   Genes: YBR097W and YLR240W
   Evidence: PMID 22345606

7. phosphatidylinositol 3-kinase (1-18:0, 2-18:1), vacuolar membrane (r_2858), EC 2.7.1.137, 2.7.11.1
   ATP + 1-phosphatidyl-1D-myo-inositol (1-18:0, 2-18:1) -> H+ + ADP + 1-phosphatidyl-1D-myo-inositol 3-phosphate (1-18:0, 2-18:1)  (vacuolar membrane)
   Genes: YBR097W and YLR240W
   Evidence: PMID 22345606

8. phosphatidylinositol 3-kinase (1-18:1, 2-18:1), vacuolar membrane (r_2859), EC 2.7.1.137, 2.7.11.1
   ATP + 1-phosphatidyl-1D-myo-inositol (1-18:1, 2-18:1) -> H+ + ADP + 1-phosphatidyl-1D-myo-inositol 3-phosphate (1-18:1, 2-18:1)  (vacuolar membrane)
   Genes: YBR097W and YLR240W
   Evidence: PMID 22345606

Genes: YBR097W, YLR240W